De Novo Triacylglycerol Biosynthesis TG(20:3(5Z,8Z,11Z)/20:4(5Z,8Z,11Z,14Z)/20:4(8Z,11Z,14Z,17Z)) (SMP0086379, PW087398)

Organism: Caenorhabditis elegans
Category: Metabolic

Description:
A triglyceride (TG, triacylglycerol, TAG, or triacylglyceride) is an ester derived from glycerol and three fatty acids. Triglycerides are the main constituents of body fat in humans and other animals, as well as vegetable fat (Wikipedia). De novo biosynthesis of triglycerides is also known as the phosphatidic acid pathway. All membrane-localized enzymes are coloured dark green in the image. First, dihydroxyacetone phosphate (or glycerone phosphate) from glycolysis is used by the cytoplasmic enzyme glycerol-3-phosphate dehydrogenase [NAD(+)] to synthesize sn-glycerol 3-phosphate. Second, the mitochondrial outer membrane enzyme glycerol-3-phosphate acyltransferase esterifies an acyl-group to the sn-1 position of sn-glycerol 3-phosphate to form 1-acyl-sn-glycerol 3-phosphate (lysophosphatidic acid or LPA). The next three steps are localized to the endoplasmic reticulum membrane. The enzyme 1-acyl-sn-glycerol-3-phosphate acyltransferase converts LPA into phosphatidic acid (1,2-diacyl-sn-glycerol 3-phosphate) by esterifying an acyl-group to the sn-2 position of the glycerol backbone. Next, phosphatidate phosphatase catalyzes the conversion of phosphatidic acid into diacylglycerol. Last, the enzyme diacylglycerol O-acyltransferase synthesizes triacylglycerol from diacylglycerol and a fatty acyl-CoA.

Reactions and transport:
1. NADH + Dihydroxyacetone phosphate + Hydrogen Ion => NAD + Glycerol 3-phosphate; enzyme: Glycerol-3-phosphate dehydrogenase [NAD(+)], cytoplasmic (gpdh-2)
2. Meadoyl-CoA + Glycerol 3-phosphate => Coenzyme A + LPA(20:3(5Z,8Z,11Z)/0:0); enzyme: Probable glycerol-3-phosphate acyltransferase, mitochondrial (acl-6)
3. Transport: LPA(20:3(5Z,8Z,11Z)/0:0) [Mitochondrial Outer Membrane] => LPA(20:3(5Z,8Z,11Z)/0:0) [Endoplasmic Reticulum Membrane]
4. Arachidonyl-CoA + LPA(20:3(5Z,8Z,11Z)/0:0) => Coenzyme A + PA(20:3(5Z,8Z,11Z)/20:4(5Z,8Z,11Z,14Z)); enzyme: Putative 1-acyl-sn-glycerol-3-phosphate acyltransferase acl-1 (acl-1)
5. PA(20:3(5Z,8Z,11Z)/20:4(5Z,8Z,11Z,14Z)) + Water => DG(20:3(5Z,8Z,11Z)/20:4(5Z,8Z,11Z,14Z)/0:0) + Phosphate; enzyme: LiPIN (Mammalian lipodystrophy associated) homolog (lpin-1)
6. DG(20:3(5Z,8Z,11Z)/20:4(5Z,8Z,11Z,14Z)/0:0) + Eicosatetraenoyl-CoA => Coenzyme A + TG(20:3(5Z,8Z,11Z)/20:4(5Z,8Z,11Z,14Z)/20:4(8Z,11Z,14Z,17Z)); enzyme: O-acyltransferase (mboa-2)

Linked pathways:
Glycolysis via Dihydroxyacetone phosphate

Proteins:
Probable glycerol-3-phosphate dehydrogenase 2 (gpdh-2, P34517); O-acyltransferase (mboa-2, Q9NCE1); LiPIN (Mammalian lipodystrophy associated) homolog (lpin-1, Q9XXT5); Putative 1-acyl-sn-glycerol-3-phosphate acyltransferase acl-1 (acl-1, Q93841); Probable glycerol-3-phosphate acyltransferase, mitochondrial (acl-6, Q22949)

Metabolites:
Arachidonyl-CoA; Coenzyme A; DG(20:3(5Z,8Z,11Z)/20:4(5Z,8Z,11Z,14Z)/0:0); Dihydroxyacetone phosphate; Eicosatetraenoyl-CoA; Glycerol 3-phosphate; Hydrogen Ion; LPA(20:3(5Z,8Z,11Z)/0:0); Meadoyl-CoA; NAD; NADH; PA(20:3(5Z,8Z,11Z)/20:4(5Z,8Z,11Z,14Z)); Phosphate; TG(20:3(5Z,8Z,11Z)/20:4(5Z,8Z,11Z,14Z)/20:4(8Z,11Z,14Z,17Z)); Water